Cardiolipin Biosynthesis CL(18:2(9Z,12Z)/22:0/22:0/22:1(13Z)) (SMP0082019, PW083035)

Organism: Arabidopsis thaliana
Category: Metabolic

Summary
Cardiolipin (CL) is an important component of the inner mitochondrial membrane, and it is essential for the optimal function of numerous enzymes that are involved in mitochondrial energy metabolism (Wikipedia). Cardiolipin biosynthesis occurs mainly in the mitochondria. All membrane-localized enzymes are coloured dark green in the image. First, dihydroxyacetone phosphate (or glycerone phosphate) from glycolysis is used by the chloroplastic enzyme glycerol-3-phosphate dehydrogenase [NAD(+)] to synthesize sn-glycerol 3-phosphate. Second, the mitochondrial enzyme glycerol-3-phosphate acyltransferase esterifies an acyl-group to the sn-1 position of sn-glycerol 3-phosphate to form 1-acyl-sn-glycerol 3-phosphate (lysophosphatidic acid or LPA). Third, the enzyme 1-acyl-sn-glycerol-3-phosphate acyltransferase converts LPA into phosphatidic acid (PA or 1,2-diacyl-sn-glycerol 3-phosphate) by esterifying an acyl-group to the sn-2 position of the glycerol backbone. PA is then transferred to the inner mitochondrial membrane to continue cardiolipin synthesis. Fourth, magnesium-dependent phosphatidate cytidylyltransferase catalyzes the conversion of PA into CDP-diacylglycerol. Fifth, CDP-diacylglycerol--glycerol-3-phosphate 3-phosphatidyltransferase synthesizes phosphatidylglycerophosphate (PGP). Sixth, phosphatidylglycerophosphatase and protein-tyrosine phosphatase dephosphorylates PGP to form phosphatidylglycerol (PG). Last, cardiolipin synthase catalyzes the synthesis of cardiolipin by transferring a phosphatidyl group from a second CDP-diacylglycerol to PG. It requires a divalent metal cation cofactor.

Reactions and transport
1. NADH + Dihydroxyacetone phosphate + Hydrogen Ion => NAD + Glycerol 3-phosphate; catalyst: Glycerol-3-phosphate dehydrogenase [NAD(+)], chloroplastic (DHAPRD)
2. Linoleoyl-CoA + Glycerol 3-phosphate => Coenzyme A + LPA(18:2(9Z,12Z)/0:0); catalyst: glycerol-3-phosphate acyltransferase 1 (GPAT1)
3. LPA(18:2(9Z,12Z)/0:0) + Docosanoyl-CoA => Coenzyme A + PA(18:2(9Z,12Z)/22:0); catalyst: 1-acyl-sn-glycerol-3-phosphate acyltransferase 3 (LPAT3)
4. Transport: PA(18:2(9Z,12Z)/22:0) [Mitochondrial Outer Membrane] => PA(18:2(9Z,12Z)/22:0) [Mitochondrial Inner Membrane]
5. Cytidine triphosphate + PA(18:2(9Z,12Z)/22:0) => CDP-DG(18:2(9Z,12Z)/22:0) + Pyrophosphate; catalyst: Phosphatidate cytidylyltransferase 1 (CDS1); EC 2.7.7.41
6. CDP-DG(18:2(9Z,12Z)/22:0) + Glycerol 3-phosphate => Cytidine monophosphate + PGP(18:2(9Z,12Z)/22:0); catalyst: CDP-diacylglycerol--glycerol-3-phosphate 3-phosphatidyltransferase 1, chloroplastic (PGP1); EC 2.7.8.5
7. Water + PGP(18:2(9Z,12Z)/22:0) => PG(18:2(9Z,12Z)/22:0) + Phosphate; catalyst: Putative dual specificity protein phosphatase DSP8 (AT2G35680)
8. PG(18:2(9Z,12Z)/22:0) + CDP-DG(22:0/22:1(13Z)) => Cytidine monophosphate + CL(18:2(9Z,12Z)/22:0/22:0/22:1(13Z)); catalyst: Cardiolipin synthase (CMP-forming), mitochondrial (CLS)

Linked pathways
Glycolysis via Dihydroxyacetone phosphate

Proteins
Cardiolipin synthase (CMP-forming), mitochondrial (CLS, Q93YW7); Phosphatidate cytidylyltransferase 1 (CDS1, O04928); 1-acyl-sn-glycerol-3-phosphate acyltransferase 3 (LPAT3, Q9SYC8); Putative dual specificity protein phosphatase DSP8 (AT2G35680, Q9ZQP1); glycerol-3-phosphate acyltransferase 1 (GPAT1, Q9SHJ5); CDP-diacylglycerol--glycerol-3-phosphate 3-phosphatidyltransferase 1, chloroplastic (PGP1, O80952); Glycerol-3-phosphate dehydrogenase [NAD(+)] 1, chloroplastic (DHAPRD, Q9SCX9)

Metabolites
CDP-DG(18:2(9Z,12Z)/22:0); CDP-DG(22:0/22:1(13Z)); CL(18:2(9Z,12Z)/22:0/22:0/22:1(13Z)); Coenzyme A; Cytidine monophosphate; Cytidine triphosphate; Dihydroxyacetone phosphate; Docosanoyl-CoA; Glycerol 3-phosphate; Hydrogen Ion; LPA(18:2(9Z,12Z)/0:0); Linoleoyl-CoA; NAD; NADH; PA(18:2(9Z,12Z)/22:0); PG(18:2(9Z,12Z)/22:0); PGP(18:2(9Z,12Z)/22:0); Phosphate; Pyrophosphate; Water